A KEGG organism pathway
Organism: Vibrio sp. J383 (Prokaryotes > Bacteria > other Gammaproteobacteria > Vibrio)
Projected from a reference pathway through KEGG orthologs, so not all of it need apply to this organism.
Only part of this genome's gene assignments is listed here.

## Reactions
- L-Glutamate => gamma-L-Glutamyl-L-cysteine. ATP + L-Glutamate + L-Cysteine <=> ADP + Orthophosphate + gamma-L-Glutamyl-L-cysteine (R00894, EC 6.3.2.2). Catalysed by glutamate---cysteine ligase: gshA (M4S28_14785), gshA (M4S28_19205).
- NADPH + Glutathione disulfide => NADP+ + Glutathione. 2 Glutathione + NADP+ <=> Glutathione disulfide + NADPH + H+ (R00115, EC 1.8.1.7). Catalysed by glutathione reductase (NADPH): gorA (M4S28_01605).
- Glutathione => Glutathione disulfide. Hydrogen peroxide + 2 Glutathione <=> Glutathione disulfide + 2 H2O (R00274, EC 1.11.1.9). Catalysed by glutathione peroxidase: M4S28_05970.
- Glutathione => Cys-Gly + L-Glutamate. Glutathione + H2O <=> Cys-Gly + L-Glutamate (R00494, EC 3.4.19.13). Catalysed by gamma-glutamyltranspeptidase / glutathione hydrolase: ggt (M4S28_00945), ggt (M4S28_23840).
- Cys-Gly => Glycine + L-Cysteine. Cys-Gly + H2O <=> L-Cysteine + Glycine (R00899, EC 3.4.11.1, 3.4.11.2, 3.4.11.23, 3.4.13.-). Catalysed by leucyl aminopeptidase: pepA (M4S28_15600); aminopeptidase N: pepN (M4S28_10205); dipeptidase D: M4S28_13970; PepB aminopeptidase: pepB (M4S28_04235).
- Glutathione + L-Amino acid => (5-L-Glutamyl)-L-amino acid + Cys-Gly. Glutathione + L-Amino acid <=> Cys-Gly + (5-L-Glutamyl)-L-amino acid (R01262, EC 2.3.2.2). Catalysed by gamma-glutamyltranspeptidase / glutathione hydrolase: ggt.
- R-S-Glutathione => R-S-Cysteinylglycine + L-Glutamate. R-S-Glutathione + H2O <=> R-S-Cysteinylglycine + L-Glutamate (R03916, EC 2.3.2.2). Catalysed by gamma-glutamyltranspeptidase / glutathione hydrolase: ggt.
- R-S-Cysteinylglycine => S-Substituted L-cysteine + Glycine. R-S-Cysteinylglycine + H2O <=> S-Substituted L-cysteine + Glycine (R04951, EC 3.4.11.1, 3.4.11.2, 3.4.11.23, 3.4.13.-). Catalysed by leucyl aminopeptidase: pepA; aminopeptidase N: pepN; dipeptidase D: M4S28_13970; PepB aminopeptidase: pepB.
- NADP+ => NADPH. 6-Phospho-D-gluconate + NADP+ <=> D-Ribulose 5-phosphate + CO2 + NADPH + H+ (R01528, EC 1.1.1.44). Catalysed by 6-phosphogluconate dehydrogenase: gnd (M4S28_10595), gndA (M4S28_24910).
- NADP+ => NADPH. beta-D-Glucose 6-phosphate + NADP+ <=> D-Glucono-1,5-lactone 6-phosphate + NADPH + H+ (R02736, EC 1.1.1.363, 1.1.1.49). Catalysed by glucose-6-phosphate 1-dehydrogenase: zwf (M4S28_10605).

The pathway described above: Glutathione metabolism - Vibrio sp. J383
KEGG pathway viz00480
Class: Metabolism > Metabolism of other amino acids
